One subsystem of genericHuman (SysBioChalmers/LiverCellMetabolismSimulation), a genome-scale metabolic model of Homo sapiens: 10 reactions and 13 genes.

1. HMR_1437, EC 2.3.3.10
   acetoacetyl-CoA + acetyl-CoA + H2O -> CoA + HMG-CoA  (cytosol)
   Genes: HMGCS1 or HMGCS2

2. HMR_1451, EC 4.1.1.33
   (R)-5-diphosphomevalonate + ATP -> ADP + CO2 + isopentenyl-pPP + Pi  (cytosol)
   Genes: MVD

3. HMR_1457, EC 2.5.1.1, 2.5.1.10, 2.5.1.29
   dimethylallyl-PP + isopentenyl-pPP -> geranyl-PP + PPi  (cytosol)
   Genes: GGPS1 or FDPS or FDPSP7

4. HMR_1460, EC 2.5.1.1, 2.5.1.10, 2.5.1.29
   geranyl-PP + isopentenyl-pPP -> farnesyl-PP + PPi  (cytosol)
   Genes: GGPS1 or FDPS or FDPSP7

5. HMR_1531, EC 1.14.13.15
   H+ + NADH + O2 + provitamin D3 -> 27alpha-hydroxy-7-dehydrocholesterol + H2O + NAD+  (cytosol)
   Genes: CYP27A1

6. HMR_1570, EC 1.3.1.72
   H+ + NADPH + zymosterol -> cholestenol + NADP+  (cytosol)
   Genes: DHCR24

7. HMR_1577, EC 4.1.3.4
   HMG-CoA -> acetoacetate + acetyl-CoA  (mitochondrion)
   Genes: HMGCL or HMGCLL1

8. HMR_1576, EC 6.2.1.16
   acetoacetate + ATP + CoA -> acetoacetyl-CoA + AMP + PPi  (mitochondrion)
   Genes: AACS

9. HMR_3105, EC 2.3.1.9
   acetoacetyl-CoA + CoA <-> 2 acetyl-CoA  (compartment p)
   Genes: ACAT2

10. HMR_4630, EC 1.1.1.34
   2 H+ + HMG-CoA + 2 NADPH -> (R)-mevalonate + CoA + 2 NADP+  (compartment p)
   Genes: HMGCR

Genes: HMGCS1, HMGCS2, MVD, GGPS1, FDPS, FDPSP7, CYP27A1, DHCR24, AACS, HMGCL, HMGCLL1, ACAT2, HMGCR

Subsystem: Cholesterol metabolism